Cardiolipin Biosynthesis CL(15:0/i-15:0/16:0/16:0) (SMP0663367)

Organism: Rattus norvegicus
Category: Metabolite Pathway / Metabolic
Propagated by homology from SMP0222854

Summary
Cardiolipin (CL) is an important component of the inner mitochondrial membrane where it constitutes about 20% of the total lipid composition. It is essential for the optimal function of numerous enzymes that are involved in mitochondrial energy metabolism (Wikipedia). Cardiolipin biosynthesis occurs mainly in the mitochondria, but there also exists an alternative synthesis route for CDP-diacylglycerol that takes place in the endoplasmic reticulum. This second route may supplement this pathway. All membrane-localized enzymes are coloured dark green in the image. First, dihydroxyacetone phosphate (or glycerone phosphate) from glycolysis is used by the cytosolic enzyme glycerol-3-phosphate dehydrogenase [NAD(+)] to synthesize sn-glycerol 3-phosphate. Second, the mitochondrial outer membrane enzyme glycerol-3-phosphate acyltransferase esterifies an acyl-group to the sn-1 position of sn-glycerol 3-phosphate to form 1-acyl-sn-glycerol 3-phosphate (lysophosphatidic acid or LPA). Third, the enzyme 1-acyl-sn-glycerol-3-phosphate acyltransferase converts LPA into phosphatidic acid (PA or 1,2-diacyl-sn-glycerol 3-phosphate) by esterifying an acyl-group to the sn-2 position of the glycerol backbone. PA is then transferred to the inner mitochondrial membrane to continue cardiolipin synthesis. Fourth, magnesium-dependent phosphatidate cytidylyltransferase catalyzes the conversion of PA into CDP-diacylglycerol. Fifth, CDP-diacylglycerol--glycerol-3-phosphate 3-phosphatidyltransferase synthesizes phosphatidylglycerophosphate (PGP). Sixth, phosphatidylglycerophosphatase and protein-tyrosine phosphatase dephosphorylates PGP to form phosphatidylglycerol (PG). Last, cardiolipin synthase catalyzes the synthesis of cardiolipin by transferring a phosphatidyl group from a second CDP-diacylglycerol to PG. It requires a divalent metal cation cofactor.

References
PMID 15057822, PMID 22673903, PMID 15489334, PMID 15632090